# Metabolic pathways - Fusobacterium gonidiaformans (part 2 of 4)
KEGG pathway fgo01100
Organism: Fusobacterium gonidiaformans (Prokaryotes > Bacteria > Fusobacteriota > Fusobacterium)
Genes are placed on KEGG's reference pathway by orthology. The organism may not use every step.

Tetrahydrofolate biosynthesis, GTP => THF (module M00126, partly present)
4. 2,5-Diamino-6-(5'-triphosphoryl-3',4'-trihydroxy-2'-oxopentyl)-amino-4-oxopyrimidine <=> 7,8-Dihydroneopterin 3'-triphosphate. Reaction R04639 (folE, C4N16_02485), as in step 4 of module M00988.
5. 7,8-Dihydroneopterin 3'-triphosphate <=> Dihydroneopterin phosphate. Reaction R04638. No gene is listed for this step.
6. Dihydroneopterin phosphate <=> 7,8-Dihydroneopterin. Reaction R04621. No gene is listed for this step.
7. 7,8-Dihydroneopterin <=> 6-(Hydroxymethyl)-7,8-dihydropterin. 7,8-Dihydroneopterin <=> Glycolaldehyde + 6-(Hydroxymethyl)-7,8-dihydropterin (R03504, EC 4.1.2.25). Catalysed by dihydroneopterin aldolase / 2-amino-4-hydroxy-6-hydroxymethyldihydropteridine diphosphokinase: C4N16_04065.
8. 6-(Hydroxymethyl)-7,8-dihydropterin <=> 6-Hydroxymethyl-7,8-dihydropterin diphosphate. ATP + 6-(Hydroxymethyl)-7,8-dihydropterin <=> AMP + 6-Hydroxymethyl-7,8-dihydropterin diphosphate (R03503, EC 2.7.6.3). Catalysed by dihydroneopterin aldolase / 2-amino-4-hydroxy-6-hydroxymethyldihydropteridine diphosphokinase: C4N16_04065.
9. From the product of step 7: 6-(Hydroxymethyl)-7,8-dihydropterin <=> Dihydropteroate. 6-(Hydroxymethyl)-7,8-dihydropterin + 4-Aminobenzoate <=> Dihydropteroate + H2O (R03066, EC 2.5.1.15). Catalysed by dihydropteroate synthase: folP (C4N16_04070).
10. From the product of step 8: 6-Hydroxymethyl-7,8-dihydropterin diphosphate <=> Dihydropteroate. 6-Hydroxymethyl-7,8-dihydropterin diphosphate + 4-Aminobenzoate <=> Diphosphate + Dihydropteroate (R03067, EC 2.5.1.15). Catalysed by dihydropteroate synthase: folP.
11. Dihydropteroate <=> Dihydrofolate. ATP + Dihydropteroate + L-Glutamate <=> ADP + Orthophosphate + Dihydrofolate (R02237, EC 6.3.2.12, 6.3.2.17). Catalysed by dihydrofolate synthase / folylpolyglutamate synthase: C4N16_00155.
12. Dihydrofolate <=> Tetrahydrofolate. Tetrahydrofolate + NAD+ <=> Dihydrofolate + NADH + H+ (R00936, EC 1.5.1.3). Catalysed by dihydrofolate reductase: C4N16_02300. Alternatively: Tetrahydrofolate + NADP+ <=> Dihydrofolate + NADPH + H+ (R00939, EC 1.5.1.3). Catalysed by dihydrofolate reductase: C4N16_02300.

De novo purine biosynthesis, PRPP + glutamine => IMP (module M00048, partly present)
1. 5-Phospho-alpha-D-ribose 1-diphosphate + L-Glutamine <=> 5-Phosphoribosylamine. 5-Phosphoribosylamine + Diphosphate + L-Glutamate <=> L-Glutamine + 5-Phospho-alpha-D-ribose 1-diphosphate + H2O (R01072, EC 2.4.2.14). Catalysed by amidophosphoribosyltransferase: C4N16_06095.
2. 5-Phosphoribosylamine <=> 5'-Phosphoribosylglycinamide. ATP + 5-Phosphoribosylamine + Glycine <=> ADP + Orthophosphate + 5'-Phosphoribosylglycinamide (R04144, EC 6.3.4.13). Catalysed by phosphoribosylamine---glycine ligase: C4N16_06075.
3. 5'-Phosphoribosylglycinamide <=> 5'-Phosphoribosyl-N-formylglycinamide. 10-Formyltetrahydrofolate + 5'-Phosphoribosylglycinamide <=> Tetrahydrofolate + 5'-Phosphoribosyl-N-formylglycinamide (R04325, EC 2.1.2.2). Catalysed by phosphoribosylglycinamide formyltransferase 1: C4N16_06085.
4. 5'-Phosphoribosyl-N-formylglycinamide <=> 2-(Formamido)-N1-(5'-phosphoribosyl)acetamidine. ATP + 5'-Phosphoribosyl-N-formylglycinamide + L-Glutamine + H2O <=> ADP + Orthophosphate + 2-(Formamido)-N1-(5'-phosphoribosyl)acetamidine + L-Glutamate (R04463, EC 6.3.5.3). Catalysed by phosphoribosylformylglycinamidine synthase: C4N16_06110.
5. 2-(Formamido)-N1-(5'-phosphoribosyl)acetamidine <=> Aminoimidazole ribotide. ATP + 2-(Formamido)-N1-(5'-phosphoribosyl)acetamidine <=> ADP + Orthophosphate + Aminoimidazole ribotide (R04208, EC 6.3.3.1). Catalysed by phosphoribosylformylglycinamidine cyclo-ligase: C4N16_06090.
6. Aminoimidazole ribotide <=> 5-Carboxyamino-1-(5-phospho-D-ribosyl)imidazole. Reaction R07404. No gene is listed for this step.
7. 5-Carboxyamino-1-(5-phospho-D-ribosyl)imidazole <=> 1-(5-Phospho-D-ribosyl)-5-amino-4-imidazolecarboxylate (R07405, EC 5.4.99.18). Catalysed by 5-(carboxyamino)imidazole ribonucleotide mutase: purE (C4N16_06105).
8. 1-(5-Phospho-D-ribosyl)-5-amino-4-imidazolecarboxylate <=> 1-(5'-Phosphoribosyl)-5-amino-4-(N-succinocarboxamide)-imidazole. ATP + 1-(5-Phospho-D-ribosyl)-5-amino-4-imidazolecarboxylate + L-Aspartate <=> ADP + Orthophosphate + 1-(5'-Phosphoribosyl)-5-amino-4-(N-succinocarboxamide)-imidazole (R04591, EC 6.3.2.6). Catalysed by phosphoribosylaminoimidazole-succinocarboxamide synthase: C4N16_06100.
9. 1-(5'-Phosphoribosyl)-5-amino-4-(N-succinocarboxamide)-imidazole <=> 1-(5'-Phosphoribosyl)-5-amino-4-imidazolecarboxamide. 1-(5'-Phosphoribosyl)-5-amino-4-(N-succinocarboxamide)-imidazole <=> Fumarate + 1-(5'-Phosphoribosyl)-5-amino-4-imidazolecarboxamide (R04559, EC 4.3.2.2). Catalysed by adenylosuccinate lyase: C4N16_00545.
10. 1-(5'-Phosphoribosyl)-5-amino-4-imidazolecarboxamide <=> 1-(5'-Phosphoribosyl)-5-formamido-4-imidazolecarboxamide. 10-Formyltetrahydrofolate + 1-(5'-Phosphoribosyl)-5-amino-4-imidazolecarboxamide <=> Tetrahydrofolate + 1-(5'-Phosphoribosyl)-5-formamido-4-imidazolecarboxamide (R04560, EC 2.1.2.3). Catalysed by phosphoribosylaminoimidazolecarboxamide formyltransferase / IMP cyclohydrolase: C4N16_06080.
11. 1-(5'-Phosphoribosyl)-5-formamido-4-imidazolecarboxamide <=> IMP. IMP + H2O <=> 1-(5'-Phosphoribosyl)-5-formamido-4-imidazolecarboxamide (R01127, EC 3.5.4.10). Catalysed by phosphoribosylaminoimidazolecarboxamide formyltransferase / IMP cyclohydrolase: C4N16_06080.

Reductive pentose phosphate cycle (Calvin cycle) (module M00165, partly present)
1. CO2 + D-Ribulose 1,5-bisphosphate <=> 3-Phospho-D-glycerate. Reaction R00024. No gene is listed for this step.
2. 3-Phospho-D-glycerate <=> 3-Phospho-D-glyceroyl phosphate. Reaction R01512 (pgk), as in step 7 of module M00001.
3. 3-Phospho-D-glyceroyl phosphate <=> D-Glyceraldehyde 3-phosphate. Reaction R01061 (gap), as in step 6 of module M00001.
4. D-Glyceraldehyde 3-phosphate <=> Glycerone phosphate. Reaction R01015 (C4N16_03135), as in step 5 of module M00001.
5. D-Glyceraldehyde 3-phosphate + Glycerone phosphate <=> D-Fructose 1,6-bisphosphate. Reaction R01068 (fba), as in step 4 of module M00001.
6. D-Fructose 1,6-bisphosphate <=> D-Fructose 6-phosphate. D-Fructose 1,6-bisphosphate + H2O <=> D-Fructose 6-phosphate + Orthophosphate (R00762, EC 3.1.3.11). Catalysed by fructose-1,6-bisphosphatase II: glpX (C4N16_04165); fructose-1,6-bisphosphatase III: C4N16_07220.
7. D-Fructose 6-phosphate + D-Glyceraldehyde 3-phosphate <=> D-Erythrose 4-phosphate + D-Xylulose 5-phosphate (R01067, EC 2.2.1.1). Catalysed by transketolase: C4N16_00215, C4N16_00220.
8. D-Erythrose 4-phosphate + Glycerone phosphate <=> Sedoheptulose 1,7-bisphosphate. Sedoheptulose 1,7-bisphosphate <=> Glycerone phosphate + D-Erythrose 4-phosphate (R01829, EC 4.1.2.13). Catalysed by fructose-bisphosphate aldolase, class II: fba.
9. From the product of step 7: D-Erythrose 4-phosphate + D-Fructose 6-phosphate <=> Sedoheptulose 7-phosphate + D-Glyceraldehyde 3-phosphate. Reaction R08575. No gene is listed for this step.
10. From the product of step 8: Sedoheptulose 1,7-bisphosphate <=> Sedoheptulose 7-phosphate. Reaction R01845. No gene is listed for this step.
11. Sedoheptulose 7-phosphate + D-Glyceraldehyde 3-phosphate <=> D-Ribose 5-phosphate + D-Xylulose 5-phosphate (R01641, EC 2.2.1.1). Catalysed by transketolase: C4N16_00215, C4N16_00220.
12. D-Ribose 5-phosphate <=> D-Ribulose 5-phosphate (R01056, EC 5.3.1.6). Catalysed by ribose 5-phosphate isomerase B: rpiB (C4N16_05085).
13. From the product of step 11: D-Xylulose 5-phosphate <=> D-Ribulose 5-phosphate. D-Ribulose 5-phosphate <=> D-Xylulose 5-phosphate (R01529, EC 5.1.3.1). Catalysed by ribulose-phosphate 3-epimerase: C4N16_03360.
14. D-Ribulose 5-phosphate <=> D-Ribulose 1,5-bisphosphate. Reaction R01523. No gene is listed for this step.

Riboflavin biosynthesis, plants and bacteria, GTP => riboflavin/FMN/FAD (module M00125, partly present)
1. GTP <=> 2,5-Diamino-6-(5-phospho-D-ribosylamino)pyrimidin-4(3H)-one. GTP + 4 H2O <=> Formate + 2,5-Diamino-6-(5-phospho-D-ribosylamino)pyrimidin-4(3H)-one + 2 Orthophosphate (R00425, EC 3.5.4.25). Catalysed by 3,4-dihydroxy 2-butanone 4-phosphate synthase / GTP cyclohydrolase II: C4N16_02910.
2. 2,5-Diamino-6-(5-phospho-D-ribosylamino)pyrimidin-4(3H)-one <=> 5-Amino-6-(5'-phosphoribosylamino)uracil. 2,5-Diamino-6-(5-phospho-D-ribosylamino)pyrimidin-4(3H)-one + H2O <=> 5-Amino-6-(5'-phosphoribosylamino)uracil + Ammonia (R03459, EC 3.5.4.26). Catalysed by diaminohydroxyphosphoribosylaminopyrimidine deaminase / 5-amino-6-(5-phosphoribosylamino)uracil reductase: ribD (C4N16_02900).
3. 5-Amino-6-(5'-phosphoribosylamino)uracil <=> 5-Amino-6-(5'-phospho-D-ribitylamino)uracil. 5-Amino-6-(5'-phospho-D-ribitylamino)uracil + NADP+ <=> 5-Amino-6-(5'-phosphoribosylamino)uracil + NADPH + H+ (R03458, EC 1.1.1.193). Catalysed by diaminohydroxyphosphoribosylaminopyrimidine deaminase / 5-amino-6-(5-phosphoribosylamino)uracil reductase: ribD.
4. 5-Amino-6-(5'-phospho-D-ribitylamino)uracil <=> 5-Amino-6-(1-D-ribitylamino)uracil. Reaction R07280. No gene is listed for this step.
5. New starting compound: D-Ribulose 5-phosphate <=> L-3,4-Dihydroxybutan-2-one 4-phosphate. D-Ribulose 5-phosphate <=> L-3,4-Dihydroxybutan-2-one 4-phosphate + Formate (R07281, EC 4.1.99.12). Catalysed by 3,4-dihydroxy 2-butanone 4-phosphate synthase / GTP cyclohydrolase II: C4N16_02910.
6. 5-Amino-6-(1-D-ribitylamino)uracil + L-3,4-Dihydroxybutan-2-one 4-phosphate <=> 6,7-Dimethyl-8-(D-ribityl)lumazine. 5-Amino-6-(1-D-ribitylamino)uracil + L-3,4-Dihydroxybutan-2-one 4-phosphate <=> 6,7-Dimethyl-8-(D-ribityl)lumazine + 2 H2O + Orthophosphate (R04457, EC 2.5.1.78). Catalysed by 6,7-dimethyl-8-ribityllumazine synthase: C4N16_02895.
7. 6,7-Dimethyl-8-(D-ribityl)lumazine <=> Riboflavin. 2 6,7-Dimethyl-8-(D-ribityl)lumazine <=> Riboflavin + 5-Amino-6-(1-D-ribitylamino)uracil (R00066, EC 2.5.1.9). Catalysed by riboflavin synthase: C4N16_02905.
8. Riboflavin <=> FMN. ATP + Riboflavin <=> ADP + FMN (R00549, EC 2.7.1.26). Catalysed by riboflavin kinase / FMN adenylyltransferase: C4N16_06365.
9. FMN <=> FAD. ATP + FMN <=> Diphosphate + FAD (R00161, EC 2.7.7.2). Catalysed by riboflavin kinase / FMN adenylyltransferase: C4N16_06365.

C5 isoprenoid biosynthesis, non-mevalonate pathway (module M00096, partly present)
1. D-Glyceraldehyde 3-phosphate + Pyruvate <=> 1-Deoxy-D-xylulose 5-phosphate. Pyruvate + D-Glyceraldehyde 3-phosphate <=> 1-Deoxy-D-xylulose 5-phosphate + CO2 (R05636, EC 2.2.1.7). Catalysed by 1-deoxy-D-xylulose-5-phosphate synthase: dxs (C4N16_02775).
2. 1-Deoxy-D-xylulose 5-phosphate <=> 2-C-Methyl-D-erythritol 4-phosphate. 2-C-Methyl-D-erythritol 4-phosphate + NADP+ <=> 1-Deoxy-D-xylulose 5-phosphate + NADPH + H+ (R05688, EC 1.1.1.267). Catalysed by 1-deoxy-D-xylulose-5-phosphate reductoisomerase: C4N16_02445.
3. 2-C-Methyl-D-erythritol 4-phosphate <=> 4-(Cytidine 5'-diphospho)-2-C-methyl-D-erythritol. 2-C-Methyl-D-erythritol 4-phosphate + CTP <=> 4-(Cytidine 5'-diphospho)-2-C-methyl-D-erythritol + Diphosphate (R05633, EC 2.7.7.60). Catalysed by 2-C-methyl-D-erythritol 4-phosphate cytidylyltransferase: ispD (C4N16_01085).
4. 4-(Cytidine 5'-diphospho)-2-C-methyl-D-erythritol <=> 2-Phospho-4-(cytidine 5'-diphospho)-2-C-methyl-D-erythritol. 4-(Cytidine 5'-diphospho)-2-C-methyl-D-erythritol + ATP <=> 2-Phospho-4-(cytidine 5'-diphospho)-2-C-methyl-D-erythritol + ADP (R05634, EC 2.7.1.148). Catalysed by 4-diphosphocytidyl-2-C-methyl-D-erythritol kinase: ispE (C4N16_01515).
5. 2-Phospho-4-(cytidine 5'-diphospho)-2-C-methyl-D-erythritol <=> 2-C-Methyl-D-erythritol 2,4-cyclodiphosphate. 2-Phospho-4-(cytidine 5'-diphospho)-2-C-methyl-D-erythritol <=> 2-C-Methyl-D-erythritol 2,4-cyclodiphosphate + CMP (R05637, EC 4.6.1.12). Catalysed by 2-C-methyl-D-erythritol 2,4-cyclodiphosphate synthase: C4N16_02650.
6. 2-C-Methyl-D-erythritol 2,4-cyclodiphosphate <=> 1-Hydroxy-2-methyl-2-butenyl 4-diphosphate. 2-C-Methyl-D-erythritol 2,4-cyclodiphosphate + 2 Reduced ferredoxin <=> 1-Hydroxy-2-methyl-2-butenyl 4-diphosphate + H2O + 2 Oxidized ferredoxin (R08689, EC 1.17.7.1). Catalysed by (E)-4-hydroxy-3-methylbut-2-enyl-diphosphate synthase: C4N16_03245. Alternatively: 1-Hydroxy-2-methyl-2-butenyl 4-diphosphate + H2O + Oxidized flavodoxin <=> 2-C-Methyl-D-erythritol 2,4-cyclodiphosphate + Reduced flavodoxin (R10859, EC 1.17.7.3). Catalysed by (E)-4-hydroxy-3-methylbut-2-enyl-diphosphate synthase: C4N16_03245.
7. 1-Hydroxy-2-methyl-2-butenyl 4-diphosphate <=> Isopentenyl diphosphate. 1-Hydroxy-2-methyl-2-butenyl 4-diphosphate + 2 Reduced ferredoxin + 2 H+ <=> Isopentenyl diphosphate + 2 Oxidized ferredoxin + H2O (R05884, EC 1.17.7.4). Catalysed by 4-hydroxy-3-methylbut-2-en-1-yl diphosphate reductase: ispH (C4N16_02070).
8. Isopentenyl diphosphate <=> Dimethylallyl diphosphate. Reaction R01123. No gene is listed for this step.

Pimeloyl-ACP biosynthesis, BioC-BioH pathway, malonyl-ACP => pimeloyl-ACP (module M00572, partly present)
1. Malonyl-[acyl-carrier protein] <=> Malonyl-[acp] methyl ester. S-Adenosyl-L-methionine + Malonyl-[acyl-carrier protein] <=> S-Adenosyl-L-homocysteine + Malonyl-[acp] methyl ester (R09543, EC 2.1.1.197). Catalysed by malonyl-CoA O-methyltransferase: C4N16_04105.
2. Malonyl-[acp] methyl ester <=> 3-Ketoglutaryl-[acp] methyl ester. Malonyl-[acp] methyl ester + Malonyl-[acyl-carrier protein] <=> 3-Ketoglutaryl-[acp] methyl ester + CO2 + Acyl-carrier protein (R10115, EC 2.3.1.179). Catalysed by 3-oxoacyl-[acyl-carrier-protein] synthase II: fabF.
3. 3-Ketoglutaryl-[acp] methyl ester <=> 3-Hydroxyglutaryl-[acp] methyl ester. 3-Ketoglutaryl-[acp] methyl ester + NADPH + H+ <=> 3-Hydroxyglutaryl-[acp] methyl ester + NADP+ (R10116, EC 1.1.1.100). Catalysed by 3-oxoacyl-[acyl-carrier protein] reductase: fabG.
4. 3-Hydroxyglutaryl-[acp] methyl ester <=> Enoylglutaryl-[acp] methyl ester. 3-Hydroxyglutaryl-[acp] methyl ester <=> Enoylglutaryl-[acp] methyl ester + H2O (R10117, EC 4.2.1.59). Catalysed by 3-hydroxyacyl-[acyl-carrier-protein] dehydratase: fabZ.
5. Enoylglutaryl-[acp] methyl ester <=> Glutaryl-[acp] methyl ester. Reaction R10118. No gene is listed for this step.
6. Glutaryl-[acp] methyl ester <=> 3-Ketopimeloyl-[acp] methyl ester. Glutaryl-[acp] methyl ester + Malonyl-[acyl-carrier protein] <=> 3-Ketopimeloyl-[acp] methyl ester + CO2 + Acyl-carrier protein (R10119, EC 2.3.1.179). Catalysed by 3-oxoacyl-[acyl-carrier-protein] synthase II: fabF.
7. 3-Ketopimeloyl-[acp] methyl ester <=> 3-Hydroxypimeloyl-[acp] methyl ester. 3-Ketopimeloyl-[acp] methyl ester + NADPH + H+ <=> 3-Hydroxypimeloyl-[acp] methyl ester + NADP+ (R10120, EC 1.1.1.100). Catalysed by 3-oxoacyl-[acyl-carrier protein] reductase: fabG.
8. 3-Hydroxypimeloyl-[acp] methyl ester <=> Enoylpimeloyl-[acp] methyl ester. 3-Hydroxypimeloyl-[acp] methyl ester <=> Enoylpimeloyl-[acp] methyl ester + H2O (R10121, EC 4.2.1.59). Catalysed by 3-hydroxyacyl-[acyl-carrier-protein] dehydratase: fabZ.
9. Enoylpimeloyl-[acp] methyl ester <=> Pimeloyl-[acyl-carrier protein] methyl ester. Reaction R10122. No gene is listed for this step.
10. Pimeloyl-[acyl-carrier protein] methyl ester <=> Pimeloyl-[acyl-carrier protein]. Pimeloyl-[acyl-carrier protein] methyl ester + H2O <=> Pimeloyl-[acyl-carrier protein] + Methanol (R09725, EC 3.1.1.85). Catalysed by pimeloyl-[acyl-carrier protein] methyl ester esterase: C4N16_04110.

KDO2-lipid A biosynthesis, Raetz pathway, LpxL-LpxM type (module M00060, partly present)
1. UDP-N-acetyl-alpha-D-glucosamine <=> UDP-3-O-(3-hydroxytetradecanoyl)-N-acetylglucosamine. (3R)-3-Hydroxytetradecanoyl-[acyl-carrier protein] + UDP-N-acetyl-alpha-D-glucosamine <=> Acyl-carrier protein + UDP-3-O-(3-hydroxytetradecanoyl)-N-acetylglucosamine (R04567, EC 2.3.1.129). Catalysed by UDP-N-acetylglucosamine acyltransferase: C4N16_06635.
2. UDP-3-O-(3-hydroxytetradecanoyl)-N-acetylglucosamine <=> UDP-3-O-(3-hydroxytetradecanoyl)-D-glucosamine. UDP-3-O-(3-hydroxytetradecanoyl)-N-acetylglucosamine + H2O <=> UDP-3-O-(3-hydroxytetradecanoyl)-D-glucosamine + Acetate (R04587, EC 3.5.1.108). Catalysed by UDP-3-O-[3-hydroxymyristoyl] N-acetylglucosamine deacetylase: lpxC (C4N16_06645).
3. UDP-3-O-(3-hydroxytetradecanoyl)-D-glucosamine <=> UDP-2,3-bis(3-hydroxytetradecanoyl)glucosamine. UDP-3-O-(3-hydroxytetradecanoyl)-D-glucosamine + (3R)-3-Hydroxytetradecanoyl-[acyl-carrier protein] <=> UDP-2,3-bis(3-hydroxytetradecanoyl)glucosamine + Acyl-carrier protein (R04550, EC 2.3.1.191). Catalysed by UDP-3-O-[3-hydroxymyristoyl] glucosamine N-acyltransferase: lpxD (C4N16_07900).
4. UDP-2,3-bis(3-hydroxytetradecanoyl)glucosamine <=> Lipid X. UDP-2,3-bis(3-hydroxytetradecanoyl)glucosamine + H2O <=> UMP + Lipid X (R04549, EC 3.6.1.54). Catalysed by UDP-2,3-diacylglucosamine hydrolase: C4N16_06630.
5. UDP-2,3-bis(3-hydroxytetradecanoyl)glucosamine + Lipid X <=> Lipid A disaccharide. UDP-2,3-bis(3-hydroxytetradecanoyl)glucosamine + Lipid X <=> UDP + Lipid A disaccharide (R04606, EC 2.4.1.182). Catalysed by lipid-A-disaccharide synthase: lpxB (C4N16_06625).
6. Lipid A disaccharide <=> 2,3,2'3'-Tetrakis(3-hydroxytetradecanoyl)-D-glucosaminyl-1,6-beta-D-glucosamine 1,4'-bisphosphate. ATP + Lipid A disaccharide <=> ADP + 2,3,2'3'-Tetrakis(3-hydroxytetradecanoyl)-D-glucosaminyl-1,6-beta-D-glucosamine 1,4'-bisphosphate (R04657, EC 2.7.1.130). Catalysed by tetraacyldisaccharide 4'-kinase: lpxK (C4N16_03870).
7. 2,3,2'3'-Tetrakis(3-hydroxytetradecanoyl)-D-glucosaminyl-1,6-beta-D-glucosamine 1,4'-bisphosphate <=> 3-Deoxy-D-manno-octulosonyl-lipid IV(A). Reaction R04658. No gene is listed for this step.
8. 3-Deoxy-D-manno-octulosonyl-lipid IV(A) <=> KDO2-lipid IVA. Reaction R05074. No gene is listed for this step.
9. KDO2-lipid IVA <=> Lauroyl-KDO2-lipid IV(A). Dodecanoyl-[acyl-carrier protein] + KDO2-lipid IVA <=> Lauroyl-KDO2-lipid IV(A) + Acyl-carrier protein (R05146, EC 2.3.1.241). Catalysed by Kdo2-lipid IVA lauroyltransferase/acyltransferase: C4N16_00165.
10. Lauroyl-KDO2-lipid IV(A) <=> KDO2-lipid A. Reaction R05075. No gene is listed for this step.

Cobalamin biosynthesis, aerobic, uroporphyrinogen III => precorrin 2 => cobyrinate a,c-diamide (module M00925, partly present)
1. Uroporphyrinogen III <=> Precorrin 2. Reaction R03194 (cobA), as in step 1 of module M00924.
2. Precorrin 2 <=> Precorrin 3A. S-Adenosyl-L-methionine + Precorrin 2 <=> S-Adenosyl-L-homocysteine + Precorrin 3A + H+ (R03948, EC 2.1.1.130). Catalysed by precorrin-2/cobalt-factor-2 C20-methyltransferase: cobI.
3. Precorrin 3A <=> Precorrin 3B. Reaction R05217. No gene is listed for this step.
4. Precorrin 3B <=> Precorrin 4. S-Adenosyl-L-methionine + Precorrin 3B <=> S-Adenosyl-L-homocysteine + Precorrin 4 (R05180, EC 2.1.1.131). Catalysed by precorrin-3B C17-methyltransferase / cobalt-factor III methyltransferase: cobJ.
5. Precorrin 4 <=> Precorrin 5. S-Adenosyl-L-methionine + Precorrin 4 <=> S-Adenosyl-L-homocysteine + Precorrin 5 (R05181, EC 2.1.1.133). Catalysed by precorrin-4/cobalt-precorrin-4 C11-methyltransferase: cobM.
6. Precorrin 5 <=> Precorrin 6X. Reaction R05219. No gene is listed for this step.
7. Precorrin 6X <=> Precorrin 6Y. Precorrin 6Y + NADP+ <=> Precorrin 6X + NADPH + H+ (R05150, EC 1.3.1.54). Catalysed by precorrin-6A/cobalt-precorrin-6A reductase: cobK.
8. Precorrin 6Y <=> Precorrin 8X. Reaction R05149. No gene is listed for this step.
9. Precorrin 8X <=> Hydrogenobyrinate (R05177, EC 5.4.99.61). Catalysed by precorrin-8X/cobalt-precorrin-8 methylmutase: cbiC.
10. Hydrogenobyrinate <=> Hydrogenobyrinate a,c diamide. Hydrogenobyrinate + 2 L-Glutamine + 2 ATP + 2 H2O <=> Hydrogenobyrinate a,c diamide + 2 Orthophosphate + 2 L-Glutamate + 2 ADP (R05224, EC 6.3.5.9). Catalysed by cobyrinic acid a,c-diamide synthase: C4N16_00345.
11. Hydrogenobyrinate a,c diamide <=> Cob(II)yrinate a,c diamide. Reaction R05227. No gene is listed for this step.

Thiamine biosynthesis, prokaryotes, AIR (+ DXP/tyrosine) => TMP/TPP (module M00127, partly present)
1. Sulfur-carrier protein <=> Adenylyl-[sulfur-carrier protein]. Sulfur-carrier protein + ATP <=> Adenylyl-[sulfur-carrier protein] + Diphosphate (R07459, EC 2.7.7.73). Catalysed by sulfur carrier protein ThiS adenylyltransferase: C4N16_03840.
2. Adenylyl-[sulfur-carrier protein] <=> Thiocarboxy-[sulfur-carrier protein]. Reaction R07461. No gene is listed for this step.
3. New starting compound: L-Tyrosine <=> Iminoglycine. L-Tyrosine + S-Adenosyl-L-methionine + Reduced acceptor <=> Iminoglycine + 4-Cresol + 5'-Deoxyadenosine + L-Methionine + Acceptor (R10246, EC 4.1.99.19). Catalysed by 2-iminoacetate synthase: C4N16_03845, C4N16_07440.
4. 1-Deoxy-D-xylulose 5-phosphate + Iminoglycine + Thiocarboxy-[sulfur-carrier protein] <=> 2-[(2R,5Z)-2-Carboxy-4-methylthiazol-5(2H)-ylidene]ethyl phosphate. 1-Deoxy-D-xylulose 5-phosphate + Iminoglycine + Thiocarboxy-[sulfur-carrier protein] <=> 2-[(2R,5Z)-2-Carboxy-4-methylthiazol-5(2H)-ylidene]ethyl phosphate + Sulfur-carrier protein + 2 H2O (R10247, EC 2.8.1.10). Catalysed by thiazole synthase: C4N16_03850.
5. 2-[(2R,5Z)-2-Carboxy-4-methylthiazol-5(2H)-ylidene]ethyl phosphate <=> 2-(2-Carboxy-4-methylthiazol-5-yl)ethyl phosphate. Reaction R09977. No gene is listed for this step.
6. New starting compound: Aminoimidazole ribotide <=> 4-Amino-2-methyl-5-(phosphooxymethyl)pyrimidine. Aminoimidazole ribotide + S-Adenosyl-L-methionine <=> 4-Amino-2-methyl-5-(phosphooxymethyl)pyrimidine + 5'-Deoxyadenosine + L-Methionine + Formate + CO (R03472, EC 4.1.99.17). Catalysed by phosphomethylpyrimidine synthase: C4N16_03305.
7. 4-Amino-2-methyl-5-(phosphooxymethyl)pyrimidine <=> 4-Amino-5-hydroxymethyl-2-methylpyrimidine diphosphate. ATP + 4-Amino-2-methyl-5-(phosphooxymethyl)pyrimidine <=> ADP + 4-Amino-5-hydroxymethyl-2-methylpyrimidine diphosphate (R04509, EC 2.7.4.7). Catalysed by hydroxymethylpyrimidine/phosphomethylpyrimidine kinase: thiD (C4N16_03830).
8. 4-Amino-5-hydroxymethyl-2-methylpyrimidine diphosphate + 2-(2-Carboxy-4-methylthiazol-5-yl)ethyl phosphate <=> Thiamin monophosphate. 4-Amino-5-hydroxymethyl-2-methylpyrimidine diphosphate + 2-(2-Carboxy-4-methylthiazol-5-yl)ethyl phosphate <=> Thiamin monophosphate + Diphosphate + CO2 (R10712, EC 2.5.1.3). Catalysed by thiamine-phosphate pyrophosphorylase: thiE (C4N16_03835).
9. Thiamin monophosphate <=> Thiamin diphosphate. Reaction R00617. No gene is listed for this step.

De novo pyrimidine biosynthesis, glutamine (+ PRPP) => UMP (module M00051, partly present)
1. L-Glutamine <=> Carbamoyl phosphate. 2 ATP + L-Glutamine + HCO3- + H2O <=> 2 ADP + Orthophosphate + L-Glutamate + Carbamoyl phosphate (R00575, EC 6.3.5.5). Catalysed by carbamoyl-phosphate synthase large subunit: C4N16_05320, C4N16_05670; carbamoyl-phosphate synthase small subunit: C4N16_05315, C4N16_05675.
2. Carbamoyl phosphate <=> N-Carbamoyl-L-aspartate. Carbamoyl phosphate + L-Aspartate <=> Orthophosphate + N-Carbamoyl-L-aspartate (R01397, EC 2.1.3.2). Catalysed by aspartate carbamoyltransferase catalytic subunit: C4N16_04255.
3. N-Carbamoyl-L-aspartate <=> (S)-Dihydroorotate. (S)-Dihydroorotate + H2O <=> N-Carbamoyl-L-aspartate (R01993, EC 3.5.2.3). Catalysed by dihydroorotase: C4N16_04275.
4. (S)-Dihydroorotate <=> Orotate. (S)-Dihydroorotate + NAD+ <=> Orotate + H+ + NADH (R01869, EC 1.3.1.14). Catalysed by dihydroorotate dehydrogenase electron transfer subunit: C4N16_04260; dihydroorotate dehydrogenase (NAD+) catalytic subunit: C4N16_04265.
5. Orotate + 5-Phospho-alpha-D-ribose 1-diphosphate <=> Orotidine 5'-phosphate. Orotidine 5'-phosphate + Diphosphate <=> Orotate + 5-Phospho-alpha-D-ribose 1-diphosphate (R01870, EC 2.4.2.10). Catalysed by orotate phosphoribosyltransferase: C4N16_04280.
6. Orotidine 5'-phosphate <=> UMP. Orotidine 5'-phosphate <=> UMP + CO2 (R00965, EC 4.1.1.23). Catalysed by orotidine-5'-phosphate decarboxylase: C4N16_04270.

Heme biosynthesis, plants and bacteria, glutamate => heme (module M00121, partly present)
1. L-Glutamate <=> L-Glutamyl-tRNA(Glu). tRNA(Glu) + L-Glutamate + ATP <=> L-Glutamyl-tRNA(Glu) + Diphosphate + AMP (R05578, EC 6.1.1.17). Catalysed by glutamyl-tRNA synthetase: C4N16_07710.
2. L-Glutamyl-tRNA(Glu) <=> (S)-4-Amino-5-oxopentanoate. L-Glutamyl-tRNA(Glu) + NADPH + H+ <=> (S)-4-Amino-5-oxopentanoate + tRNA(Glu) + NADP+ (R04109, EC 1.2.1.70). Catalysed by glutamyl-tRNA reductase: C4N16_08180.
3. (S)-4-Amino-5-oxopentanoate <=> 5-Aminolevulinate. 5-Aminolevulinate <=> (S)-4-Amino-5-oxopentanoate (R02272, EC 5.4.3.8). Catalysed by glutamate-1-semialdehyde 2,1-aminomutase: hemL (C4N16_08200).
4. 5-Aminolevulinate <=> Porphobilinogen. 2 5-Aminolevulinate <=> Porphobilinogen + 2 H2O (R00036, EC 4.2.1.24). Catalysed by porphobilinogen synthase: C4N16_08195.
5. Porphobilinogen <=> Hydroxymethylbilane. 4 Porphobilinogen + H2O <=> Hydroxymethylbilane + 4 Ammonia (R00084, EC 2.5.1.61). Catalysed by hydroxymethylbilane synthase: hemC (C4N16_08185).
6. Hydroxymethylbilane <=> Uroporphyrinogen III. Hydroxymethylbilane <=> Uroporphyrinogen III + H2O (R03165, EC 4.2.1.75). Catalysed by uroporphyrinogen III methyltransferase / synthase: cobA.
7. Uroporphyrinogen III <=> Coproporphyrinogen III. Reaction R03197. No gene is listed for this step.
8. Coproporphyrinogen III <=> Protoporphyrinogen IX. Reaction R03220 or R06895. No gene is listed for this step.
9. Protoporphyrinogen IX <=> Protoporphyrin. Reaction R03222 or R09489 or R12605. No gene is listed for this step.
10. Protoporphyrin <=> Heme. Reaction R00310. No gene is listed for this step.

Shikimate pathway, phosphoenolpyruvate + erythrose-4P => chorismate (module M00022, partly present)
1. Phosphoenolpyruvate + D-Erythrose 4-phosphate <=> 2-Dehydro-3-deoxy-D-arabino-heptonate 7-phosphate. Phosphoenolpyruvate + D-Erythrose 4-phosphate + H2O <=> 2-Dehydro-3-deoxy-D-arabino-heptonate 7-phosphate + Orthophosphate (R01826, EC 2.5.1.54). Catalysed by 3-deoxy-7-phosphoheptulonate synthase: aroF (C4N16_01330).
2. 2-Dehydro-3-deoxy-D-arabino-heptonate 7-phosphate <=> 3-Dehydroquinate. Reaction R03083. No gene is listed for this step.
3. 3-Dehydroquinate <=> 3-Dehydroshikimate. 3-Dehydroquinate <=> 3-Dehydroshikimate + H2O (R03084, EC 4.2.1.10). Catalysed by 3-dehydroquinate dehydratase II: aroQ (C4N16_05370).
4. 3-Dehydroshikimate <=> Shikimate. Reaction R02413. No gene is listed for this step.
5. Shikimate <=> Shikimate 3-phosphate. ATP + Shikimate <=> ADP + Shikimate 3-phosphate (R02412, EC 2.7.1.71). Catalysed by shikimate kinase: C4N16_04875.
6. Shikimate 3-phosphate <=> 5-O-(1-Carboxyvinyl)-3-phosphoshikimate. Phosphoenolpyruvate + Shikimate 3-phosphate <=> Orthophosphate + 5-O-(1-Carboxyvinyl)-3-phosphoshikimate (R03460, EC 2.5.1.19). Catalysed by 3-phosphoshikimate 1-carboxyvinyltransferase: aroA (C4N16_05390).
7. 5-O-(1-Carboxyvinyl)-3-phosphoshikimate <=> Chorismate. 5-O-(1-Carboxyvinyl)-3-phosphoshikimate <=> Chorismate + Orthophosphate (R01714, EC 4.2.3.5). Catalysed by chorismate synthase: C4N16_05385.

Guanine ribonucleotide biosynthesis, IMP => GDP,GTP (module M00050, partly present)
1. IMP <=> Xanthosine 5'-phosphate. IMP + NAD+ + H2O <=> Xanthosine 5'-phosphate + NADH + H+ (R01130, EC 1.1.1.205). Catalysed by IMP dehydrogenase: C4N16_02320.
2. Xanthosine 5'-phosphate <=> GMP. ATP + Xanthosine 5'-phosphate + Ammonia <=> AMP + Diphosphate + GMP (R01230, EC 6.3.5.2). Catalysed by GMP synthase (glutamine-hydrolysing): C4N16_05335. Alternatively: ATP + Xanthosine 5'-phosphate + L-Glutamine + H2O <=> AMP + Diphosphate + GMP + L-Glutamate (R01231, EC 6.3.5.2). Catalysed by GMP synthase (glutamine-hydrolysing): C4N16_05335.
3. GMP <=> GDP. ATP + GMP <=> ADP + GDP (R00332, EC 2.7.4.8). Catalysed by guanylate kinase: C4N16_00910.
4. GDP <=> GTP. Reaction R00330. No gene is listed for this step.

Deoxyribonucleotide biosynthesis, ADP/GDP/CDP/UDP => dATP/dGTP/dCTP/dUTP (module M00053, partly present)
1. ADP <=> dADP. dADP + Thioredoxin disulfide + H2O <=> Thioredoxin + ADP (R02017, EC 1.17.4.1). Catalysed by ribonucleoside-diphosphate reductase alpha chain: C4N16_02860; ribonucleoside-diphosphate reductase beta chain: C4N16_02865.
2. dADP <=> dATP. Reaction R01137. No gene is listed for this step.
3. New starting compound: GDP <=> dGDP. dGDP + Thioredoxin disulfide + H2O <=> GDP + Thioredoxin (R02019, EC 1.17.4.1). Catalysed by ribonucleoside-diphosphate reductase alpha chain: C4N16_02860; ribonucleoside-diphosphate reductase beta chain: C4N16_02865.
4. dGDP <=> dGTP. Reaction R01857. No gene is listed for this step.
5. New starting compound: CDP <=> dCDP. dCDP + Thioredoxin disulfide + H2O <=> Thioredoxin + CDP (R02024, EC 1.17.4.1). Catalysed by ribonucleoside-diphosphate reductase alpha chain: C4N16_02860; ribonucleoside-diphosphate reductase beta chain: C4N16_02865.
6. dCDP <=> dCTP. Reaction R02326. No gene is listed for this step.
7. New starting compound: UDP <=> dUDP. dUDP + Thioredoxin disulfide + H2O <=> Thioredoxin + UDP (R02018, EC 1.17.4.1). Catalysed by ribonucleoside-diphosphate reductase alpha chain: C4N16_02860; ribonucleoside-diphosphate reductase beta chain: C4N16_02865.
8. dUDP <=> dUTP. Reaction R02331. No gene is listed for this step.

Pyrimidine deoxyribonucleotide biosynthesis, UDP => dTTP (module M00938, partly present)
1. UDP <=> dUDP. Reaction R02018 (C4N16_02860, C4N16_02865), as in step 7 of module M00053.
2. dUDP <=> dUTP. Reaction R02331. No gene is listed for this step.
3. dUTP <=> dUMP. dUTP + H2O <=> dUMP + Diphosphate (R02100, EC 3.6.1.23). Catalysed by dUTP diphosphatase: C4N16_00680.
4. dUMP <=> dTMP. dUMP + 5,10-Methylenetetrahydrofolate <=> Dihydrofolate + dTMP (R02101, EC 2.1.1.45). Catalysed by thymidylate synthase: thyA (C4N16_04955).
5. dTMP <=> dTDP. ATP + dTMP <=> ADP + dTDP (R02094, EC 2.7.4.9). Catalysed by dTMP kinase: C4N16_02450.
6. dTDP <=> dTTP. Reaction R02093. No gene is listed for this step.

C10-C20 isoprenoid biosynthesis, bacteria (module M00364, partly present)
1. Dimethylallyl diphosphate + Isopentenyl diphosphate <=> Geranyl diphosphate. Dimethylallyl diphosphate + Isopentenyl diphosphate <=> Diphosphate + Geranyl diphosphate (R01658, EC 2.5.1.1). Catalysed by geranylgeranyl diphosphate synthase, type II: C4N16_03915.
2. Geranyl diphosphate + Isopentenyl diphosphate <=> trans,trans-Farnesyl diphosphate. Geranyl diphosphate + Isopentenyl diphosphate <=> Diphosphate + trans,trans-Farnesyl diphosphate (R02003, EC 2.5.1.10). Catalysed by geranylgeranyl diphosphate synthase, type II: C4N16_03915.
